888828.3 (emmamglass/ProbioticsAndWomensHealth): Pyruvate metabolism
Organism: Haemophilus parainfluenzae ATCC 33392
8 reactions and 14 genes.
The model file names no subsystems; reactions are grouped by the subsystem or pathway that their identifiers have in BiGG, VMH, KEGG or MetaCyc, so a group may be only a fragment of its pathway.
Identifiers like hpr:PARA_16010 are KEGG genes, often of other species, which seem to stand in for this genome's matching genes.

1. Acylphosphatase (rxn34196_c), EC 3.6.1.7
   Acetylphosphate + H2O → Acetate + Phosphate + H+  (cytosol)
   Genes: hpr:PARA_16010 or pecq:AD017_30410

2. Glyoxalase Ii (rxn33079_c), EC 3.1.2.6
   (R)-S-Lactoylglutathione + H2O ⇌ D-Lactate + GSH + H+  (cytosol)
   Genes: hpr:PARA_14260 or skl:C7J89_01650 or hpr:PARA_19230

3. (R)-S-Lactoylglutathione methylglyoxal-lyase (isomerizing) (rxn38132_c), EC 4.4.1.5
   (R)-S-Lactoylglutathione ⇌ GSH + 2-Oxopropanal  (cytosol)
   Genes: bme:BMEII0415 or min:Minf_1837 or hpr:PARA_10790

4. L-Lactate Dehydrogenase (Ferricytochrome) (rxn35452_c), EC 1.1.2.3
   L-Lactate + 2 Cytochrome c3+ ⇌ Pyruvate + 2 H+ + 2 Cytochrome c2+  (cytosol)
   Genes: aaz:ADJ80_02760

5. NTP:pyruvate O2-phosphotransferase (rxn01667_c), EC 2.7.1.40
   NTP + Pyruvate ⇌ NDP + Phosphoenolpyruvate + H+  (cytosol)
   Genes: hpr:PARA_15110

6. Phosphoenolpyruvate Carboxylase (rxn32421_c), EC 4.1.1.31
   Phosphoenolpyruvate + H2O + CO2 ⇌ Oxaloacetate + Phosphate + H+  (cytosol)
   Genes: hpr:PARA_17600

7. Pyruvate Formate Lyase (rxn34258_c), EC 2.3.1.54
   CoA + Pyruvate ⇌ Acetyl-CoA + Formate  (cytosol)
   Genes: bhud:A6A11_07110 or hpr:PARA_03060

8. Malate Dehydrogenase (Oxaloacetate Decarboxylating) (Nadp+) (rxn27983_c), EC 1.1.1.40
   NADP + L-Malate ⇌ NADPH + CO2 + Pyruvate  (cytosol)
   Genes: hpr:PARA_18380